A KEGG organism pathway
Organism: Pontibacillus sp. HMF3514 (Prokaryotes > Bacteria > Bacilli > Pontibacillus) (part 2 of 3)
Projected from a reference pathway through KEGG orthologs, so not all of it need apply to this organism.

Reaction sequence 16 (genes listed for only part of it)
(1) L-Glutamate <=> L-Glutamyl-tRNA(Glu). Reaction R05578. No gene is listed for this step.
(2) L-Glutamyl-tRNA(Glu) <=> (S)-4-Amino-5-oxopentanoate. Reaction R04109 (GS400_14550), as in step 1 of reaction sequence 6.
(3) (S)-4-Amino-5-oxopentanoate <=> 5-Aminolevulinate. Reaction R02272 (GS400_03400, GS400_12530, hemL), as in step 2 of reaction sequence 6.
(4) 5-Aminolevulinate <=> Porphobilinogen. Reaction R00036 (hemB), as in step 3 of reaction sequence 6.
(5) Porphobilinogen <=> Hydroxymethylbilane. Reaction R00084 (hemC), as in step 4 of reaction sequence 6.
(6) Hydroxymethylbilane <=> Uroporphyrinogen III. Reaction R03165 (GS400_06030, GS400_14535), as in step 5 of reaction sequence 6.
(7) Uroporphyrinogen III <=> Coproporphyrinogen III. Uroporphyrinogen III <=> Coproporphyrinogen III + 4 CO2 (R03197, EC 4.1.1.37). Catalysed by uroporphyrinogen decarboxylase: hemE (GS400_04640).
(8) Coproporphyrinogen III <=> Protoporphyrinogen IX. Reaction R03220 or R06895. No gene is listed for this step.
(9) Protoporphyrinogen IX <=> Protoporphyrin. Protoporphyrinogen IX + 3 Oxygen <=> Protoporphyrin + 3 Hydrogen peroxide (R03222, EC 1.3.3.4). Catalysed by protoporphyrinogen/coproporphyrinogen III oxidase: hemY (GS400_04650).
(10) Protoporphyrin <=> Heme. Protoporphyrin + Fe2+ <=> Heme + 2 H+ (R00310, EC 4.98.1.1). Catalysed by protoporphyrin/coproporphyrin ferrochelatase: hemH (GS400_04645).

Reaction sequence 17
(1) Chorismate <=> Anthranilate. Chorismate + Ammonia <=> Anthranilate + Pyruvate + H2O (R00985, EC 4.1.3.27). Catalysed by anthranilate synthase component I: GS400_03095. Alternatively: Chorismate + L-Glutamine <=> Anthranilate + Pyruvate + L-Glutamate (R00986, EC 4.1.3.27). Catalysed by anthranilate synthase component I: GS400_03095.
(2) Anthranilate <=> N-(5-Phospho-D-ribosyl)anthranilate. N-(5-Phospho-D-ribosyl)anthranilate + Diphosphate <=> Anthranilate + 5-Phospho-alpha-D-ribose 1-diphosphate (R01073, EC 2.4.2.18). Catalysed by anthranilate phosphoribosyltransferase: trpD (GS400_03100).
(3) N-(5-Phospho-D-ribosyl)anthranilate <=> 1-(2-Carboxyphenylamino)-1-deoxy-D-ribulose 5-phosphate (R03509, EC 5.3.1.24). Catalysed by phosphoribosylanthranilate isomerase: GS400_03110.
(4) 1-(2-Carboxyphenylamino)-1-deoxy-D-ribulose 5-phosphate <=> Indoleglycerol phosphate. 1-(2-Carboxyphenylamino)-1-deoxy-D-ribulose 5-phosphate <=> Indoleglycerol phosphate + CO2 + H2O (R03508, EC 4.1.1.48). Catalysed by indole-3-glycerol phosphate synthase: trpC (GS400_03105).
(5) Indoleglycerol phosphate <=> L-Tryptophan. L-Serine + Indoleglycerol phosphate <=> L-Tryptophan + D-Glyceraldehyde 3-phosphate + H2O (R02722, EC 4.2.1.20). Catalysed by tryptophan synthase alpha chain: GS400_03120; tryptophan synthase beta chain: trpB (GS400_03115).

Reaction sequence 18 (genes listed for only part of it)
(1) Ammonia <=> L-Glutamine. ATP + L-Glutamate + Ammonia <=> ADP + Orthophosphate + L-Glutamine (R00253, EC 6.3.1.2). Catalysed by glutamine synthetase: glnA (GS400_09665), glnA (GS400_15585).
(2) L-Glutamine <=> Carbamoyl phosphate. 2 ATP + L-Glutamine + HCO3- + H2O <=> 2 ADP + Orthophosphate + L-Glutamate + Carbamoyl phosphate (R00575, EC 6.3.5.5). Catalysed by carbamoyl-phosphate synthase large subunit: carB (GS400_08840), carB (GS400_10130); carbamoyl-phosphate synthase small subunit: carA (GS400_08835), GS400_10135.
(3) Carbamoyl phosphate <=> L-Citrulline. Carbamoyl phosphate + L-Ornithine <=> Orthophosphate + L-Citrulline (R01398, EC 2.1.3.3). Catalysed by ornithine carbamoyltransferase: argF (GS400_10125).
(4) L-Citrulline <=> N-(L-Arginino)succinate. ATP + L-Citrulline + L-Aspartate <=> AMP + Diphosphate + N-(L-Arginino)succinate (R01954, EC 6.3.4.5). Catalysed by argininosuccinate synthase: GS400_16175.
(5) N-(L-Arginino)succinate <=> L-Arginine. N-(L-Arginino)succinate <=> Fumarate + L-Arginine (R01086, EC 4.3.2.1). Catalysed by argininosuccinate lyase: argH (GS400_16170).
(6) L-Arginine <=> CO2 + Ammonia. Reaction R13308. No gene is listed for this step.

Reaction sequence 19
(1) Chorismate <=> Prephenate (R01715, EC 5.4.99.5). Catalysed by chorismate mutase: GS400_14335; 3-deoxy-7-phosphoheptulonate synthase / chorismate mutase: aroF.
(2) Prephenate <=> Phenylpyruvate. Prephenate <=> Phenylpyruvate + H2O + CO2 (R01373, EC 4.2.1.51). Catalysed by prephenate dehydratase: pheA (GS400_10005).
(3) Phenylpyruvate <=> L-Phenylalanine. L-Phenylalanine + 2-Oxoglutarate <=> Phenylpyruvate + L-Glutamate (R00694, EC 2.6.1.1, 2.6.1.9). Catalysed by aspartate aminotransferase: GS400_10810; histidinol-phosphate aminotransferase: GS400_10945.

Further reactions
* trans,trans-Farnesyl diphosphate <=> Presqualene diphosphate. 2 trans,trans-Farnesyl diphosphate <=> Diphosphate + Presqualene diphosphate (R00702, EC 2.5.1.96). Catalysed by 4,4'-diapophytoene synthase: GS400_07990.
* 3-Oxo-OPC8-CoA <=> OPC6-CoA. OPC6-CoA + Acetyl-CoA <=> CoA + 3-Oxo-OPC8-CoA (R07891, EC 2.3.1.16). Catalysed by acetyl-CoA acyltransferase: GS400_04265, GS400_16115.
* 3-Oxo-OPC6-CoA <=> OPC4-CoA. OPC4-CoA + Acetyl-CoA <=> CoA + 3-Oxo-OPC6-CoA (R07895, EC 2.3.1.16). Catalysed by acetyl-CoA acyltransferase: GS400_04265, GS400_16115.
* 3-Oxo-OPC4-CoA <=> (+)-7-Isojasmonic acid CoA. (+)-7-Isojasmonic acid CoA + Acetyl-CoA <=> CoA + 3-Oxo-OPC4-CoA (R07899, EC 2.3.1.16). Catalysed by acetyl-CoA acyltransferase: GS400_04265, GS400_16115.
* 15-cis-Phytoene <=> all-trans-Phytofluene. 15-cis-Phytoene + Acceptor <=> all-trans-Phytofluene + Reduced acceptor (R09692, EC 1.3.99.28, 1.3.99.29, 1.3.99.31). Catalysed by phytoene desaturase: crtI (GS400_07985).
* all-trans-Phytofluene <=> all-trans-zeta-Carotene. all-trans-Phytofluene + Acceptor <=> all-trans-zeta-Carotene + Reduced acceptor (R04787, EC 1.3.99.28, 1.3.99.29, 1.3.99.31). Catalysed by phytoene desaturase: crtI.
* all-trans-zeta-Carotene <=> all-trans-Neurosporene. all-trans-zeta-Carotene + Reduced acceptor + Oxygen <=> all-trans-Neurosporene + 2 H2O + Acceptor (R04798, EC 1.3.99.26, 1.3.99.28, 1.3.99.31). Catalysed by phytoene desaturase: crtI.
* all-trans-Neurosporene <=> Lycopene. all-trans-Neurosporene + Reduced acceptor + Oxygen <=> Lycopene + Acceptor + 2 H2O (R04800, EC 1.3.99.26, 1.3.99.31). Catalysed by phytoene desaturase: crtI.
* Acetyl-CoA <=> Acetoacetyl-CoA. 2 Acetyl-CoA <=> CoA + Acetoacetyl-CoA (R00238, EC 2.3.1.16, 2.3.1.9). Catalysed by acetyl-CoA C-acetyltransferase: GS400_05540, GS400_18345; acetyl-CoA acyltransferase: GS400_04265, GS400_16115.
* 2-Phosphoglycolate <=> Glycolate. 2-Phosphoglycolate + H2O <=> Glycolate + Orthophosphate (R01334, EC 3.1.3.18). Catalysed by phosphoglycolate phosphatase: GS400_05980.
* Glycolate + Oxygen <=> Glyoxylate + Hydrogen peroxide (R00475, EC 1.1.3.15). Catalysed by glycolate dehydrogenase FAD-linked subunit: GS400_03270; glycolate dehydrogenase iron-sulfur subunit: GS400_03275.
* Hydrogen peroxide <=> Oxygen. 2 Hydrogen peroxide <=> Oxygen + 2 H2O (R00009, EC 1.11.1.6). Catalysed by catalase: GS400_15385.
* Glycine <=> L-Serine. 5,10-Methylenetetrahydrofolate + Glycine + H2O <=> Tetrahydrofolate + L-Serine (R00945, EC 2.1.2.1). Catalysed by glycine hydroxymethyltransferase: GS400_18075.
* Hydroxypyruvate <=> D-Glycerate. D-Glycerate + NAD+ <=> Hydroxypyruvate + NADH + H+ (R01388, EC 1.1.1.26). Catalysed by glyoxylate reductase: GS400_15920.
* Glycine <=> Ammonia. Glycine + Tetrahydrofolate + NAD+ <=> 5,10-Methylenetetrahydrofolate + Ammonia + CO2 + NADH + H+ (R01221, EC 1.4.1.27). Catalysed by glycine cleavage system P protein (glycine dehydrogenase) subunit 1: GS400_13285; glycine cleavage system P protein (glycine dehydrogenase) subunit 2: GS400_13280; dihydrolipoyl dehydrogenase: lpdA (GS400_08325), lpdA (GS400_11765), lpdA (GS400_13040); glycine cleavage system T protein (aminomethyltransferase): gcvT (GS400_13290); glycine cleavage system H protein: gcvH (GS400_16100).
* 2-Methoxy-6-all-trans-polyprenyl-1,4-benzoquinol <=> 5-Methoxy-2-methyl-3-(all-trans-polyprenyl)benzene-1,4-diol. S-Adenosyl-L-methionine + 2-Methoxy-6-all-trans-polyprenyl-1,4-benzoquinol <=> S-Adenosyl-L-homocysteine + 5-Methoxy-2-methyl-3-(all-trans-polyprenyl)benzene-1,4-diol (R09737, EC 2.1.1.201). Catalysed by demethylmenaquinone methyltransferase / 2-methoxy-6-polyprenyl-1,4-benzoquinol methylase: GS400_10975.
* D-Fructose 6-phosphate <=> D-Mannose 6-phosphate. D-Mannose 6-phosphate <=> D-Fructose 6-phosphate (R00772, EC 5.3.1.8). Catalysed by mannose-6-phosphate isomerase: manA (GS400_10505).
* D-Mannose 1-phosphate <=> GDP-mannose. GTP + D-Mannose 1-phosphate <=> Diphosphate + GDP-mannose (R00885, EC 2.7.7.13). Catalysed by mannose-1-phosphate guanylyltransferase: GS400_17620.
* Anthraniloyl-CoA <=> 2-Methylquinolin-4-ol. Anthraniloyl-CoA + 2 Malonyl-CoA <=> 2-Methylquinolin-4-ol + 3 CO2 + 3 CoA (R12049, EC 2.3.1.-). Catalysed by acyl carrier protein: acpP (GS400_09010).
* Indoleglycerol phosphate <=> Indole. Indoleglycerol phosphate <=> Indole + D-Glyceraldehyde 3-phosphate (R02340, EC 4.2.1.20). Catalysed by tryptophan synthase alpha chain: GS400_03120; tryptophan synthase beta chain: trpB.
* L-Methionine <=> S-Adenosyl-L-methionine. Orthophosphate + Diphosphate + S-Adenosyl-L-methionine <=> ATP + L-Methionine + H2O (R00177, EC 2.5.1.6). Catalysed by S-adenosylmethionine synthetase: GS400_15460.
* Fe-coproporphyrin III <=> Heme. Fe-coproporphyrin III + 2 S-Adenosyl-L-methionine <=> Heme + 2 CO2 + 2 5'-Deoxyadenosine + 2 L-Methionine (R12002, EC 1.3.98.6). Catalysed by AdoMet-dependent heme synthase: GS400_18215.
* Fe-coproporphyrin III <=> Heme. Fe-coproporphyrin III + 2 Hydrogen peroxide <=> Heme + 2 CO2 + 4 H2O (R11522, EC 1.3.98.5). Catalysed by hydrogen peroxide-dependent heme synthase: GS400_18450.
* L-Arogenate <=> L-Phenylalanine. L-Arogenate <=> L-Phenylalanine + H2O + CO2 (R00691, EC 4.2.1.51). Catalysed by prephenate dehydratase: pheA.
* Cadaverine => N-Hydroxycadaverine. Cadaverine + FADH2 + Oxygen <=> N-Hydroxycadaverine + FAD + H2O (R13598, EC 1.14.13.-). Catalysed by putrescine/cadaverine/1,3-diaminopropane N-hydroxylase: GS400_00155, GS400_00165.
* Presqualene diphosphate <=> 4,4'-Diapophytoene. Presqualene diphosphate <=> 4,4'-Diapophytoene + Diphosphate (R09793, EC 2.5.1.96). Catalysed by 4,4'-diapophytoene synthase: GS400_07990.
* 4,4'-Diapophytoene <=> 4,4'-Diaponeurosporene. 4,4'-Diapophytoene + 3 FAD <=> 4,4'-Diaponeurosporene + 3 FADH2 (R07653, EC 1.3.8.2). Catalysed by 4,4'-diapophytoene desaturase: crtI (GS400_07980).
* trans,trans-Farnesyl diphosphate <=> di-trans,poly-cis-Undecaprenyl diphosphate. trans,trans-Farnesyl diphosphate + 8 Isopentenyl diphosphate <=> di-trans,poly-cis-Undecaprenyl diphosphate + 8 Diphosphate (R06447, EC 2.5.1.31). Catalysed by undecaprenyl diphosphate synthase: GS400_09340.
* trans,trans-Farnesyl diphosphate <=> all-trans-Heptaprenyl diphosphate. trans,trans-Farnesyl diphosphate + 4 Isopentenyl diphosphate <=> all-trans-Heptaprenyl diphosphate + 4 Diphosphate (R09247, EC 2.5.1.30). Catalysed by heptaprenyl diphosphate synthase component 1: GS400_10980; heptaprenyl diphosphate synthase component 2: hepT (GS400_10970).
* Acyl-carrier protein + Malonyl-CoA <=> Malonyl-[acyl-carrier protein]. Malonyl-CoA + Acyl-carrier protein <=> CoA + Malonyl-[acyl-carrier protein] (R01626, EC 2.3.1.39). Catalysed by [acyl-carrier-protein] S-malonyltransferase: fabD (GS400_09000).
* Acetyl-CoA <=> Malonyl-CoA. ATP + Acetyl-CoA + HCO3- <=> ADP + Orthophosphate + Malonyl-CoA (R00742, EC 6.4.1.2). Catalysed by acetyl-CoA carboxylase, biotin carboxylase subunit: GS400_09920, accC (GS400_13155); acetyl-CoA carboxylase carboxyl transferase subunit alpha: accA (GS400_14925); acetyl-CoA carboxylase carboxyl transferase subunit beta: GS400_14930; acetyl-CoA carboxylase biotin carboxyl carrier protein: GS400_09925, accB (GS400_13160).
* Acetaldehyde <=> Acetate. Acetaldehyde + NAD+ + H2O <=> Acetate + NADH + H+ (R00710, EC 1.2.1.3). Catalysed by aldehyde dehydrogenase (NAD+): GS400_07430, GS400_11555.
* Acetate <=> Acetyl-CoA. ATP + Acetate + CoA <=> AMP + Diphosphate + Acetyl-CoA (R00235, EC 6.2.1.1). Catalysed by acetyl-CoA synthetase: acsA (GS400_00150), GS400_03010, GS400_09960.
* Propanoyl-CoA + Acetyl-CoA <=> 2-Methylacetoacetyl-CoA. Propanoyl-CoA + Acetyl-CoA <=> CoA + 2-Methylacetoacetyl-CoA (R00927, EC 2.3.1.16). Catalysed by acetyl-CoA acyltransferase: GS400_04265, GS400_16115.
* cis-beta-D-Glucosyl-2-hydroxycinnamate <=> cis-2-Hydroxycinnamate. cis-beta-D-Glucosyl-2-hydroxycinnamate + H2O <=> cis-2-Hydroxycinnamate + D-Glucose (R04998, EC 3.2.1.21). Catalysed by beta-glucosidase: GS400_17480; beta-glucosidase: GS400_05635, GS400_17255.
* Malonyl-CoA <=> Dodecanoyl-[acyl-carrier protein]. Malonyl-CoA + Acetyl-CoA <=> Dodecanoyl-[acyl-carrier protein] (R11671). Catalysed by 3-oxoacyl-[acyl-carrier protein] reductase: GS400_04850, fabG (GS400_09005), GS400_09520, GS400_15040; enoyl-[acyl-carrier protein] reductase I: fabI (GS400_05270); [acyl-carrier-protein] S-malonyltransferase: fabD.
* L-Phenylalanine <=> Phenylpyruvate. L-Phenylalanine + H2O + NAD+ <=> Phenylpyruvate + Ammonia + NADH + H+ (R00688, EC 1.4.1.20). Catalysed by phenylalanine dehydrogenase: GS400_11785.
* L-Aspartate <=> Oxaloacetate. L-Aspartate + 2-Oxoglutarate <=> Oxaloacetate + L-Glutamate (R00355, EC 2.6.1.1). Catalysed by aspartate aminotransferase: GS400_10810.
* Oxaloacetate <=> Phosphoenolpyruvate. ATP + Oxaloacetate <=> ADP + Phosphoenolpyruvate + CO2 (R00341, EC 4.1.1.49). Catalysed by phosphoenolpyruvate carboxykinase (ATP): pckA (GS400_15470).
* sn-Glycerol 1-phosphate <=> Heptaprenylglyceryl phosphate. sn-Glycerol 1-phosphate + all-trans-Heptaprenyl diphosphate <=> Heptaprenylglyceryl phosphate + Diphosphate (R12699, EC 2.5.1.-). Catalysed by heptaprenylglyceryl phosphate synthase: GS400_02520.
* Heptaprenylglycerol <=> Diacetylheptaprenylglycerol. Heptaprenylglycerol + 2 Acetyl-CoA <=> Diacetylheptaprenylglycerol + 2 CoA (R12701, EC 2.3.1.-). Catalysed by heptaprenylglycerol acetyltransferase: GS400_16700.
* Pyruvate <=> Phosphoenolpyruvate. ATP + Pyruvate <=> ADP + Phosphoenolpyruvate (R00200, EC 2.7.1.40). Catalysed by pyruvate kinase: pyk (GS400_14915).
* Pyruvate <=> Acetyl-CoA. Pyruvate + CoA + NAD+ <=> Acetyl-CoA + CO2 + NADH + H+ (R00209, EC 1.2.1.104). Catalysed by pyruvate dehydrogenase E1 component subunit alpha: pdhA (GS400_08310); pyruvate dehydrogenase E1 component subunit beta: GS400_08315; dihydrolipoyl dehydrogenase: lpdA; pyruvate dehydrogenase E2 component (dihydrolipoyllysine-residue acetyltransferase): GS400_08320.
* Pyruvate <=> Acetyl-CoA. 2 Reduced ferredoxin + Acetyl-CoA + CO2 + 2 H+ <=> 2 Oxidized ferredoxin + Pyruvate + CoA (R01196, EC 1.2.7.11). Catalysed by 2-oxoglutarate/2-oxoacid ferredoxin oxidoreductase subunit alpha: GS400_09580; 2-oxoglutarate/2-oxoacid ferredoxin oxidoreductase subunit beta: GS400_09585.
* L-Tyrosine <=> 3-(4-Hydroxyphenyl)pyruvate. L-Tyrosine + 2-Oxoglutarate <=> 3-(4-Hydroxyphenyl)pyruvate + L-Glutamate (R00734, EC 2.6.1.1, 2.6.1.9). Catalysed by aspartate aminotransferase: GS400_10810; histidinol-phosphate aminotransferase: GS400_10945.
* L-Tyrosine <=> 3-(4-Hydroxyphenyl)pyruvate. L-Tyrosine + H2O + NAD+ <=> 3-(4-Hydroxyphenyl)pyruvate + Ammonia + NADH + H+ (R09830, EC 1.4.1.20). Catalysed by phenylalanine dehydrogenase: GS400_11785.
* Dimethylallyl diphosphate <=> tRNA containing 6-isopentenyladenosine. Dimethylallyl diphosphate + tRNA adenine <=> Diphosphate + tRNA containing 6-isopentenyladenosine (R01122, EC 2.5.1.75). Catalysed by tRNA dimethylallyltransferase: miaA (GS400_09635).
* Dimethylallyl diphosphate <=> 1-Hydroxy-2-methyl-2-butenyl 4-diphosphate. Dimethylallyl diphosphate + 2 Oxidized ferredoxin + H2O <=> 1-Hydroxy-2-methyl-2-butenyl 4-diphosphate + 2 Reduced ferredoxin + 2 H+ (R08210, EC 1.17.7.4). Catalysed by 4-hydroxy-3-methylbut-2-en-1-yl diphosphate reductase: GS400_13590.
* Menaquinone <=> Menaquinol. Menaquinone + H+ + NADH <=> Menaquinol + NAD+ (R02964, EC 1.6.5.2). Catalysed by NAD(P)H dehydrogenase (quinone): wrbA (GS400_04335).
* Phylloquinol <=> Phylloquinone. Phylloquinone + NADH + H+ <=> Phylloquinol + NAD+ (R03816, EC 1.6.5.2). Catalysed by NAD(P)H dehydrogenase (quinone): wrbA.
* L-Valine <=> 3-Methyl-2-oxobutanoic acid. L-Valine + H2O + NAD+ <=> 3-Methyl-2-oxobutanoic acid + Ammonia + NADH + H+ (R01434, EC 1.4.1.9). Catalysed by leucine dehydrogenase: GS400_13050.
* L-Isoleucine <=> (S)-3-Methyl-2-oxopentanoic acid. L-Isoleucine + NAD+ + H2O <=> (S)-3-Methyl-2-oxopentanoic acid + Ammonia + NADH + H+ (R02196, EC 1.4.1.9). Catalysed by leucine dehydrogenase: GS400_13050.
* 2-Oxoglutarate <=> Succinyl-CoA. 2 Reduced ferredoxin + Succinyl-CoA + CO2 + 2 H+ <=> 2 Oxidized ferredoxin + 2-Oxoglutarate + CoA (R01197, EC 1.2.7.11, 1.2.7.3). Catalysed by 2-oxoglutarate/2-oxoacid ferredoxin oxidoreductase subunit alpha: GS400_09580; 2-oxoglutarate/2-oxoacid ferredoxin oxidoreductase subunit beta: GS400_09585.
* 2-Oxoglutarate <=> Succinyl-CoA. 2-Oxoglutarate + CoA + NAD+ <=> Succinyl-CoA + CO2 + NADH + H+ (R08549, EC 1.2.1.105). Catalysed by 2-oxoglutarate dehydrogenase E1 component: GS400_03655; dihydrolipoyl dehydrogenase: lpdA; 2-oxoglutarate dehydrogenase E2 component (dihydrolipoamide succinyltransferase): odhB (GS400_03660).
* L-Glutamate <=> 2-Oxoglutarate. 2 L-Glutamate + NADP+ <=> L-Glutamine + 2-Oxoglutarate + NADPH + H+ (R00114, EC 1.4.1.13). Catalysed by glutamate synthase (NADPH) large chain: gltB (GS400_12220); glutamate synthase (NADPH) small chain: gltD (GS400_12215).
* L-Glutamate <=> L-Glutamyl 5-phosphate. ATP + L-Glutamate <=> ADP + L-Glutamyl 5-phosphate (R00239, EC 2.7.2.11). Catalysed by glutamate 5-kinase: proB (GS400_06945), GS400_12815.
* L-Glutamate <=> N-Acetyl-L-glutamate. Acetyl-CoA + L-Glutamate <=> CoA + N-Acetyl-L-glutamate (R00259, EC 2.3.1.1). Catalysed by glutamate N-acetyltransferase / amino-acid N-acetyltransferase: argJ (GS400_10150).
* N-Acetyl-L-glutamate <=> N-Acetyl-L-glutamate 5-phosphate. ATP + N-Acetyl-L-glutamate <=> ADP + N-Acetyl-L-glutamate 5-phosphate (R02649, EC 2.7.2.8). Catalysed by acetylglutamate kinase: argB (GS400_10145).
* L-Glutamate + L-Aspartate 4-semialdehyde <=> 2-Oxoglutarate + L-2,4-Diaminobutanoate (R06977, EC 2.6.1.76). Catalysed by diaminobutyrate-2-oxoglutarate transaminase: ectB (GS400_03210).
* Uroporphyrinogen I <=> Coproporphyrinogen I. Uroporphyrinogen I <=> Coproporphyrinogen I + 4 CO2 (R04972, EC 4.1.1.37). Catalysed by uroporphyrinogen decarboxylase: hemE.
* Coproporphyrinogen III <=> Coproporphyrin III. Coproporphyrinogen III + 3 Oxygen <=> Coproporphyrin III + 3 Hydrogen peroxide (R04178, EC 1.3.3.15). Catalysed by protoporphyrinogen/coproporphyrinogen III oxidase: hemY.
* Heme <=> Heme O. Heme + H2O + trans,trans-Farnesyl diphosphate <=> Heme O + Diphosphate (R07411, EC 2.5.1.141). Catalysed by heme o synthase: GS400_08475.
* Heme O <=> Heme A. Heme O + H2O + 2 Acceptor <=> Heme A + 2 Reduced acceptor (R07412, EC 1.17.99.9). Catalysed by heme a synthase: GS400_08470.
* 3-Phospho-D-glycerate <=> 3-Phospho-D-glyceroyl phosphate. ATP + 3-Phospho-D-glycerate <=> ADP + 3-Phospho-D-glyceroyl phosphate (R01512, EC 2.7.2.3). Catalysed by phosphoglycerate kinase: pgk (GS400_16535).
* 3-Phospho-D-glycerate <=> 3-Phosphonooxypyruvate. 3-Phospho-D-glycerate + NAD+ <=> 3-Phosphonooxypyruvate + NADH + H+ (R01513, EC 1.1.1.95). Catalysed by D-3-phosphoglycerate dehydrogenase / 2-oxoglutarate reductase: GS400_13265.
* L-Serine <=> Pyruvate. L-Serine <=> Pyruvate + Ammonia (R00220, EC 4.3.1.17, 4.3.1.19). Catalysed by L-serine dehydratase: sdaAB (GS400_08975), sdaAA (GS400_08980); threonine dehydratase: ilvA (GS400_03575).
* L-Serine <=> O-Phospho-L-serine. O-Phospho-L-serine + H2O <=> L-Serine + Orthophosphate (R00582, EC 3.1.3.3). Catalysed by phosphoserine phosphatase: GS400_13260.
* O-Phospho-L-serine <=> 3-Phosphonooxypyruvate. O-Phospho-L-serine + 2-Oxoglutarate <=> 3-Phosphonooxypyruvate + L-Glutamate (R04173, EC 2.6.1.52). Catalysed by phosphoserine aminotransferase: serC (GS400_13270).
* L-Cystathionine <=> L-Cysteine. L-Cystathionine + H2O <=> L-Cysteine + Ammonia + 2-Oxobutanoate (R01001, EC 4.4.1.1). Catalysed by cystathionine gamma-lyase / homocysteine desulfhydrase: GS400_02555.
* L-Cystathionine <=> L-Homocysteine. L-Cystathionine + H2O <=> L-Homocysteine + Ammonia + Pyruvate (R01286, EC 4.4.1.13). Catalysed by cysteine-S-conjugate beta-lyase: GS400_15805.
* 2-(2'-Methylthio)ethylmalic acid <=> 3-(2'-Methylthio)ethylmalic acid (R08620, EC 4.2.1.170). Catalysed by 3-isopropylmalate/(R)-2-methylmalate dehydratase large subunit: leuC.
* 2-Oxo-5-methylthiopentanoic acid <=> Homomethionine. 2-Oxo-5-methylthiopentanoic acid + L-Amino acid <=> Homomethionine + 2-Oxo acid (R08622, EC 2.6.1.-). Catalysed by branched-chain amino acid aminotransferase: GS400_06555.
* L-Homocysteine <=> L-Methionine. Betaine + L-Homocysteine <=> N,N-Dimethylglycine + L-Methionine (R02821, EC 2.1.1.5). Catalysed by betaine-homocysteine S-methyltransferase: GS400_01695.
* D-Glycerate <=> 2-Phospho-D-glycerate. D-Glycerate + ATP <=> 2-Phospho-D-glycerate + ADP (R08572, EC 2.7.1.165). Catalysed by glycerate 2-kinase: GS400_06125.
* 2-Phospho-D-glycerate <=> Phosphoenolpyruvate. 2-Phospho-D-glycerate <=> Phosphoenolpyruvate + H2O (R00658, EC 4.2.1.11). Catalysed by enolase 1/2/3: GS400_16520.
* 2-Phospho-D-glycerate <=> 3-Phospho-D-glycerate (R01518, EC 5.4.2.11, 5.4.2.12). Catalysed by 2,3-bisphosphoglycerate-dependent phosphoglycerate mutase: GS400_01985, GS400_05615, GS400_10460, GS400_12255; 2,3-bisphosphoglycerate-independent phosphoglycerate mutase: GS400_16525.
* Ammonia <=> L-Glutamine. L-Glutamine + H2O <=> L-Glutamate + Ammonia (R00256, EC 3.5.1.2, 6.3.5.5). Catalysed by glutaminase: glsA (GS400_02790), glsA (GS400_08445); carbamoyl-phosphate synthase large subunit: carB; carbamoyl-phosphate synthase small subunit: carA, GS400_10135; phosphoribosylformylglycinamidine synthase subunit PurQ / glutaminase: purQ (GS400_02435).
* L-Proline <=> (S)-1-Pyrroline-5-carboxylate. L-Proline + NAD+ <=> (S)-1-Pyrroline-5-carboxylate + NADH + H+ (R01248, EC 1.5.1.2). Catalysed by pyrroline-5-carboxylate reductase: proC (GS400_06940), proC (GS400_19015).
* L-Proline <=> (S)-1-Pyrroline-5-carboxylate. L-Proline + NADP+ <=> (S)-1-Pyrroline-5-carboxylate + NADPH + H+ (R01251, EC 1.5.1.2). Catalysed by pyrroline-5-carboxylate reductase: proC.
* L-Proline <=> (S)-1-Pyrroline-5-carboxylate. L-Proline + Quinone <=> (S)-1-Pyrroline-5-carboxylate + Hydroquinone (R01253, EC 1.5.5.2). Catalysed by proline dehydrogenase: GS400_12870, GS400_16130.
* ATP + Glycerol <=> ADP + sn-Glycerol 3-phosphate (R00847, EC 2.7.1.30). Catalysed by glycerol kinase: glpK (GS400_16690).
* Links D-Glyceraldehyde and D-Glycerate. D-Glyceraldehyde + NAD+ + H2O <=> D-Glycerate + NADH + H+ (R01752, EC 1.2.1.3). Catalysed by aldehyde dehydrogenase (NAD+): GS400_07430, GS400_11555.
* Links Triacylglycerol and 1,2-Diacyl-sn-glycerol. Triacylglycerol + H2O <=> 1,2-Diacyl-sn-glycerol + Fatty acid (R02250, EC 3.1.1.3). Catalysed by triacylglycerol lipase: GS400_19315.
* Phosphatidate <=> CDP-diacylglycerol. CTP + Phosphatidate <=> Diphosphate + CDP-diacylglycerol (R01799, EC 2.7.7.41). Catalysed by phosphatidate cytidylyltransferase: GS400_09345.
* Phosphatidate <=> 1-Acyl-sn-glycerol 3-phosphate. Phosphatidate + CoA <=> 1-Acyl-sn-glycerol 3-phosphate + Acyl-CoA (R02241, EC 2.3.1.51). Catalysed by 1-acyl-sn-glycerol-3-phosphate acyltransferase: GS400_02835, GS400_11045.

This pathway is Biosynthesis of secondary metabolites - Pontibacillus sp. HMF3514.
KEGG pathway pof01110
